# Arginine and proline metabolism - Candidatus Palibaumannia cicadellinicola BGSS
KEGG pathway bcib00330
Organism: Candidatus Palibaumannia cicadellinicola BGSS (Prokaryotes > Bacteria > other Gammaproteobacteria > Palibaumannia)
Genes are placed on KEGG's reference pathway by orthology. The organism may not use every step.
Only part of this genome's gene assignments is listed here.
Class: Metabolism > Amino acid metabolism

Reactions:
L-erythro-4-Hydroxyglutamate => (4R)-4-Hydroxy-2-oxoglutarate. L-erythro-4-Hydroxyglutamate + 2-Oxoglutarate <=> (4R)-4-Hydroxy-2-oxoglutarate + L-Glutamate (R05052, EC 2.6.1.1). Catalysed by aspartate aminotransferase: IM45_912.
